SR_BR (itsamit/BovineGut): Chloroalkane and chloroalkene degradation
Organism: an organism or community that the file does not name
5 reactions and 5 genes.
The model file names no subsystems; reactions are grouped by the subsystem or pathway that their identifiers have in BiGG, VMH, KEGG or MetaCyc, so a group may be only a fragment of its pathway.

reaction | equation | compartment | EC | gene rule | PMID
trans-3-Chloro-2-propene-1-ol:NAD+ oxidoreductase | trans-3-Chloro-2-propene-1-ol + NAD <-> 3-Chloroallyl aldehyde + NADH + H+ | c0sr | 1.1.1.1 | fig|6666666.1104745.peg.243 | -
cis-3-Chloro-2-propene-1-ol:NAD+ oxidoreductase | cis-3-Chloro-2-propene-1-ol + NAD <-> cis-3-Chloroallyl aldehyde + NADH + H+ | c0sr | 1.1.1.1 | fig|6666666.1104745.peg.243 | -
trans-3-Chloro-2-propene-1-ol:NAD+ oxidoreductase | trans-3-Chloro-2-propene-1-ol + NAD <-> 3-Chloroallyl aldehyde + NADH + H+ | c0br | 1.1.1.1 | fig|6666666.1104739.peg.953 | -
cis-3-Chloro-2-propene-1-ol:NAD+ oxidoreductase | cis-3-Chloro-2-propene-1-ol + NAD <-> cis-3-Chloroallyl aldehyde + NADH + H+ | c0br | 1.1.1.1 | fig|6666666.1104739.peg.953 | -
dichloromethane chloride lyase adding H2O chloride hydrolysing formaldehyde forming | Dichloromethane + H2O <-> 2 Cl- + Formaldehyde + 2 H+ | c0br | 4.5.1.3 | fig|6666666.1104739.peg.1007 or fig|6666666.1104739.peg.1005 or fig|6666666.1104739.peg.1006 | -